AGORA2 Mycobacterium abscessus 4S 0116 S: Tyrosine metabolism
Organism: Mycobacterium abscessus 4S 0116 S
6 reactions and 14 genes.
Reactions are grouped by the subsystem they have in other AGORA2 strains.

1. 5 carboxy 2 oxohept 3 enedioate decarboxylation, EC 4.1.1.68
   5-Carboxy-2-oxohept-3-enedioate + H+ → 2-Hydroxyhepta-2-4-dienedioate + CO2  (cytoplasm)
   Genes: HJ99_RS12795
   MetaNetX MNXR85217

2. 2-hydroxyhepta-2,4-diene-1,7-dioate isomerase, EC 4.1.1.68
   2-Hydroxyhepta-2-4-dienedioate ⇌ 2-Oxohept-3-ene-1,7-dioate  (cytoplasm)
   Genes: HJ99_RS12795
   MetaNetX MNXR85184

3. Arogenate dehydrogenase (NAD+), EC 1.3.1.43
   L-Arogenate + NAD+ ⇌ CO2 + NADH + L-tyrosine  (cytoplasm)
   Genes: 1001724.3.4079_22.peg
   MetaNetX MNXR7251

4. Arogenate dehydrogenase (NADP+), EC 1.3.1.78
   L-Arogenate + NADP+ ⇌ CO2 + NADPH + L-tyrosine  (cytoplasm)
   Genes: HJ99_RS03375
   MetaNetX MNXR8606

5. Tyrosine Transaminase, EC 2.6.1.1, 2.6.1.5, 2.6.1.57, 2.6.1.9
   2-Oxoglutarate + L-tyrosine ⇌ 3-(4-hydroxyphenyl)pyruvate + L-glutamate  (cytoplasm)
   Genes: 1001724.3.1469_20.peg or 1001724.3.2196_21.peg or 1001724.3.2450_21.peg or 1001724.3.319_21.peg or 1001724.3.3212_21.peg or 1001724.3.4035_21.peg or 1001724.3.4058_17.peg or 1001724.3.4599_21.peg or 1001724.3.4632_21.peg or 1001724.3.972_17.peg
   KEGG R00734; MetaNetX MNXR105000

6. Tyramine:Oxygen Oxidoreductase (Deaminating) (Flavin-Containing) (Cytosol), EC 1.4.3.21, 1.4.3.4, 1.4.9.2, 1.4.99.4
   H2O + O2 + Tyramine → (4-hydroxyphenyl)acetaldehyde + Hydrogen peroxide + Ammonium  (cytoplasm)
   Genes: HJ99_RS07925
   KEGG R02382; MetaNetX MNXR104996

Genes: HJ99_RS12795, 1001724.3.4079_22.peg, HJ99_RS03375, HJ99_RS07925, 1001724.3.1469_20.peg, 1001724.3.2196_21.peg, 1001724.3.2450_21.peg, 1001724.3.319_21.peg, 1001724.3.3212_21.peg, 1001724.3.4035_21.peg, 1001724.3.4058_17.peg, 1001724.3.4599_21.peg, 1001724.3.4632_21.peg, 1001724.3.972_17.peg